One subsystem of Path2Models BMID000000142692, a genome-scale metabolic model of Borrelia afzelii HLJ01: 44 reactions and 21 genes.
The model assigns no subsystems; reactions are grouped by the KEGG pathway of their KEGG reaction, so a group may be only a fragment of its pathway. Arrows are two-way because the pipeline did not curate directions.

reaction | equation | compartment | EC | gene rule | PMID
ATP:UMP phosphotransferase | UDP + ADP <-> ATP + UMP(2-) | intracellular | 2.7.4.14, 2.7.4.22, 2.7.4.25, 2.7.4.4 | BafHLJ01_0626 or BafHLJ01_0133 or BafHLJ01_0904 | -
ATP:uridine 5'-phosphotransferase | H(+) + ADP + UMP(2-) <-> uridine + ATP | intracellular | 2.7.1.48 | BafHLJ01_0017 | -
UTP:uridine 5'-phosphotransferase | 2 H(+) + UDP + UMP(2-) <-> UTP (3-) + uridine | intracellular | 2.7.1.48 | BafHLJ01_0017 | -
GTP:uridine 5'-phosphotransferase | H(+) + uridine + GTP <-> H(+) + GDP(2-) + UMP(2-) | intracellular | 2.7.1.48 | BafHLJ01_0017 | -
GTP:cytidine 5'-phosphotransferase | H(+) + cytidine + GTP <-> H(+) + GDP(2-) + CMP | intracellular | 2.7.1.-, 2.7.1.48 | BafHLJ01_0017 | -
ITP:uridine 5'-phosphotransferase | 2 H(+) + UMP(2-) + IDP <-> uridine + ITP(3-) | intracellular | 2.7.1.48 | BafHLJ01_0017 | -
ITP:cytidine 5'-phosphotransferase | 2 H(+) + CMP + IDP <-> cytidine + ITP(3-) | intracellular | 2.7.1.48 | BafHLJ01_0017 | -
ATP:cytidine 5'-phosphotransferase | H(+) + CMP + ADP <-> ATP + cytidine | intracellular | 2.7.1.-, 2.7.1.48, 2.7.1.76 | BafHLJ01_0017 | -
UTP:cytidine 5'-phosphotransferase | 2 H(+) + UDP + CMP <-> UTP (3-) + cytidine | intracellular | 2.7.1.48 | BafHLJ01_0017 | -
dATP:cytidine 5'-phosphotransferase | H(+) + CMP + dADP <-> dATP + cytidine | intracellular | 2.7.1.48 | BafHLJ01_0017 | -
dGTP:cytidine 5'-phosphotransferase | 2 H(+) + CMP + dGDP <-> cytidine + dGTP(3-) | intracellular | 2.7.1.48 | BafHLJ01_0017 | -
dTTP:cytidine 5'-phosphotransferase | 2 H(+) + dTDP + CMP <-> cytidine + dTTP(3-) | intracellular | 2.7.1.48 | BafHLJ01_0017 | -
dCTP:cytidine 5'-phosphotransferase | 2 H(+) + CMP + dCDP <-> cytidine + dCTP(3-) | intracellular | 2.7.1.48 | BafHLJ01_0017 | -
dUTP:cytidine 5'-phosphotransferase | 2 H(+) + CMP + dUDP <-> cytidine + dUTP(3-) | intracellular | 2.7.1.48 | BafHLJ01_0017 | -
Cytidine aminohydrolase | H(+) + H2O + cytidine <-> NH4(+) + uridine | intracellular | 3.5.4.5 | BafHLJ01_0679 | -
UTP:ammonia ligase (ADP-forming) | 2 H(+) + CTP(3-) + ADP + phosphate <-> UTP (3-) + NH4(+) + ATP | intracellular | 6.3.4.2 | BafHLJ01_0631 | -
Deoxycytidine aminohydrolase | H(+) + H2O + 2'-deoxycytidine <-> NH4(+) + 2'-deoxyuridine | intracellular | 3.5.4.14, 3.5.4.5 | BafHLJ01_0679 | -
ATP:deoxyuridine 5'-phosphotransferase | H(+) + dUMP + ADP <-> ATP + 2'-deoxyuridine | intracellular | 2.7.1.21, 2.7.1.76 | BafHLJ01_0871 | -
UTP:RNA uridylyltransferase | diphosphate(3-) + A 3'-phosphopolynucleotide <-> UTP (3-) + A 3'-phosphopolynucleotide | intracellular | 2.7.7.48, 2.7.7.52, 2.7.7.6 | BafHLJ01_0422 or BafHLJ01_0423 or BafHLJ01_0548 | -
polyribonucleotide:phosphate uridylyltransferase | UDP + A 3'-phosphopolynucleotide <-> A 3'-phosphopolynucleotide + phosphate | intracellular | 2.7.7.8 | BafHLJ01_0888 | -
CTP:RNA cytidylyltransferase (DNA-directed) | A 3'-phosphopolynucleotide + CTP(3-) <-> diphosphate(3-) + A 3'-phosphopolynucleotide | intracellular | 2.7.7.48, 2.7.7.6 | BafHLJ01_0422 or BafHLJ01_0423 or BafHLJ01_0548 | -
polyribonucleotide:phosphate cytidylyltransferase | CDP + A 3'-phosphopolynucleotide <-> A 3'-phosphopolynucleotide + phosphate | intracellular | 2.7.7.8 | BafHLJ01_0888 | -
Deoxycytidine triphosphate:DNA deoxynucleotidyltransferase (DNA-directed) | diphosphate(3-) + DNA <-> dCTP(3-) + DNA | intracellular | 2.7.7.7 | BafHLJ01_0480 or BafHLJ01_0499 or BafHLJ01_0509 or BafHLJ01_0597 or BafHLJ01_0635 or BafHLJ01_0842 | -
dCTP:uridine 5'-phosphotransferase | 2 H(+) + dCDP + UMP(2-) <-> uridine + dCTP(3-) | intracellular | 2.7.1.48 | BafHLJ01_0017 | -
ATP:dCDP phosphotransferase | H(+) + ATP + dCDP <-> dCTP(3-) + ADP | intracellular | 2.7.4.6 | BafHLJ01_0511 | -
dATP:uridine 5'-phosphotransferase | H(+) + dADP + UMP(2-) <-> dATP + uridine | intracellular | 2.7.1.48 | BafHLJ01_0017 | -
dGTP:uridine 5'-phosphotransferase | 2 H(+) + dGDP + UMP(2-) <-> uridine + dGTP(3-) | intracellular | 2.7.1.48 | BafHLJ01_0017 | -
dTTP:uridine 5'-phosphotransferase | 2 H(+) + dTDP + UMP(2-) <-> uridine + dTTP(3-) | intracellular | 2.7.1.48 | BafHLJ01_0017 | -
deoxythymidine triphosphate:DNA deoxynucleotidyltransferase (DNA-directed) | diphosphate(3-) + DNA <-> dTTP(3-) + DNA | intracellular | 2.7.7.7 | BafHLJ01_0480 or BafHLJ01_0499 or BafHLJ01_0509 or BafHLJ01_0597 or BafHLJ01_0635 or BafHLJ01_0842 | -
ATP:dTDP phosphotransferase | H(+) + dTDP + ATP <-> dTTP(3-) + ADP | intracellular | 2.7.4.6 | BafHLJ01_0511 | -
dUTP:uridine 5'-phosphotransferase | 2 H(+) + dUDP + UMP(2-) <-> uridine + dUTP(3-) | intracellular | 2.7.1.48 | BafHLJ01_0017 | -
ATP:dUDP phosphotransferase | H(+) + ATP + dUDP <-> dUTP(3-) + ADP | intracellular | 2.7.4.6 | BafHLJ01_0511 | -
dUTP nucleotidohydrolase | H2O + dUTP(3-) <-> H(+) + diphosphate(3-) + dUMP | intracellular | 3.6.1.19, 3.6.1.23 | BafHLJ01_0267 | -
ATP:dUMP phosphotransferase | dUDP + ADP <-> dUMP + ATP | intracellular | 2.7.4.14, 2.7.4.22, 2.7.4.25, 2.7.4.4, 2.7.4.9, 2.7.4.- | BafHLJ01_0873 | -
Uridine triphosphate pyrophosphohydrolase | H(+) + diphosphate(3-) + UMP(2-) <-> UTP (3-) + H2O | intracellular | 3.1.3.31, 3.1.4.1, 3.6.1.19, 3.6.1.23, 3.6.1.8, 3.6.1.9 | BafHLJ01_0267 | -
ATP:UDP phosphotransferase | H(+) + UDP + ATP <-> UTP (3-) + ADP | intracellular | 2.7.4.6 | BafHLJ01_0511 | -
UTP:L-glutamine amido-ligase (ADP-forming) | 2 H(+) + CTP(3-) + ADP + L-glutamate + phosphate <-> UTP (3-) + H2O + ATP + L-glutamine zwitterion | intracellular | 6.3.4.2 | BafHLJ01_0631 | -
ATP:CDP phosphotransferase | H(+) + CDP + ATP <-> CTP(3-) + ADP | intracellular | 2.7.4.3, 2.7.4.6 | BafHLJ01_0511 | -
ATP:CMP phosphotransferase | CDP + ADP <-> ATP + CMP | intracellular | 2.7.4.14, 2.7.4.25, 2.7.4.3 | BafHLJ01_0133 or BafHLJ01_0904 | -
NADPH:oxidized-thioredoxin oxidoreductase | H(+) + thioredoxin disulfide + NADPH <-> thioredoxin + NADP(+) | intracellular | 1.6.4.5, 1.8.1.9 | BafHLJ01_0562 | -
ATP:dCMP phosphotransferase | dCDP + ADP <-> dCMP(2-) + ATP | intracellular | 2.7.4.14, 2.7.4.25, 2.7.4.- | BafHLJ01_0133 or BafHLJ01_0904 | -
dCDP nucleotidohydrolase | H2O + dCDP <-> H(+) + dCMP(2-) + phosphate | intracellular | 3.6.1.12, 3.6.1.15, 3.6.1.19, 3.6.1.6, 3.6.1.9 | BafHLJ01_0133 or BafHLJ01_0904 | -
ATP:dTMP phosphotransferase | dTDP + ADP <-> dTMP + ATP | intracellular | 2.7.4.12, 2.7.4.9 | BafHLJ01_0873 | -
ATP:thymidine 5'-phosphotransferase | H(+) + dTMP + ADP <-> ATP + thymidine | intracellular | 2.7.1.21 | BafHLJ01_0871 | -

Subsystem: Pyrimidine metabolism